A KEGG organism pathway
Organism: Mycoplasmopsis fermentans PG18 (Prokaryotes > Bacteria > Mycoplasmatota > Mycoplasmopsis)
The steps and any description are KEGG's general ones. This genome's genes are matched to them by orthology.

Reaction sequence 1:
1) alpha-D-Glucose => alpha-D-Glucose 6-phosphate. ATP + alpha-D-Glucose <=> ADP + alpha-D-Glucose 6-phosphate (R01786, EC 2.7.1.2). Catalysed by glucokinase: MBIO_0731.
2) alpha-D-Glucose 6-phosphate <=> D-Fructose 6-phosphate (R13199, EC 5.3.1.9). Catalysed by glucose-6-phosphate isomerase: MBIO_0592.
3) D-Fructose 6-phosphate => D-Fructose 1,6-bisphosphate. ATP + D-Fructose 6-phosphate <=> ADP + D-Fructose 1,6-bisphosphate (R00756, EC 2.7.1.11). Catalysed by 6-phosphofructokinase 1: MBIO_0422.
4) D-Fructose 1,6-bisphosphate <=> Glycerone phosphate + D-Glyceraldehyde 3-phosphate (R01068, EC 4.1.2.13). Catalysed by fructose-bisphosphate aldolase, class II: MBIO_0231.
5) Glycerone phosphate <=> D-Glyceraldehyde 3-phosphate. D-Glyceraldehyde 3-phosphate <=> Glycerone phosphate (R01015, EC 5.3.1.1). Catalysed by triosephosphate isomerase (TIM): MBIO_0407.
6) D-Glyceraldehyde 3-phosphate <=> 3-Phospho-D-glyceroyl phosphate. D-Glyceraldehyde 3-phosphate + Orthophosphate + NAD+ <=> 3-Phospho-D-glyceroyl phosphate + NADH + H+ (R01061, EC 1.2.1.12). Catalysed by glyceraldehyde 3-phosphate dehydrogenase (phosphorylating): MBIO_0518.
7) 3-Phospho-D-glyceroyl phosphate <=> 3-Phospho-D-glycerate. ATP + 3-Phospho-D-glycerate <=> ADP + 3-Phospho-D-glyceroyl phosphate (R01512, EC 2.7.2.3). Catalysed by phosphoglycerate kinase: MBIO_0410.
8) 3-Phospho-D-glycerate <=> 2-Phospho-D-glycerate. 2-Phospho-D-glycerate <=> 3-Phospho-D-glycerate (R01518, EC 5.4.2.12). Catalysed by 2,3-bisphosphoglycerate-independent phosphoglycerate mutase: MBIO_0330.
9) 2-Phospho-D-glycerate <=> Phosphoenolpyruvate. 2-Phospho-D-glycerate <=> Phosphoenolpyruvate + H2O (R00658, EC 4.2.1.11). Catalysed by enolase 1/2/3: MBIO_0290.
10) Phosphoenolpyruvate => Pyruvate. ATP + Pyruvate <=> ADP + Phosphoenolpyruvate (R00200, EC 2.7.1.40). Catalysed by pyruvate kinase: MBIO_0233.

Reaction sequence 2:
1) Pyruvate + Thiamin diphosphate => 2-(alpha-Hydroxyethyl)thiamine diphosphate. Pyruvate + Thiamin diphosphate <=> 2-(alpha-Hydroxyethyl)thiamine diphosphate + CO2 (R00014, EC 1.2.4.1). Catalysed by pyruvate dehydrogenase E1 component subunit alpha: MBIO_0611; pyruvate dehydrogenase E1 component subunit beta: MBIO_0612.
2) 2-(alpha-Hydroxyethyl)thiamine diphosphate + Enzyme N6-(lipoyl)lysine <=> [Dihydrolipoyllysine-residue acetyltransferase] S-acetyldihydrolipoyllysine + Thiamin diphosphate (R03270, EC 1.2.4.1). Catalysed by pyruvate dehydrogenase E1 component subunit alpha: MBIO_0611; pyruvate dehydrogenase E1 component subunit beta: MBIO_0612.
3) [Dihydrolipoyllysine-residue acetyltransferase] S-acetyldihydrolipoyllysine <=> Acetyl-CoA + Enzyme N6-(dihydrolipoyl)lysine. Acetyl-CoA + Enzyme N6-(dihydrolipoyl)lysine <=> CoA + [Dihydrolipoyllysine-residue acetyltransferase] S-acetyldihydrolipoyllysine (R02569, EC 2.3.1.12). Catalysed by pyruvate dehydrogenase E2 component (dihydrolipoyllysine-residue acetyltransferase): MBIO_0613.
  Alternative to steps 1-3: Pyruvate => Acetyl-CoA. Pyruvate + CoA + NAD+ <=> Acetyl-CoA + CO2 + NADH + H+ (R00209, EC 1.2.1.104). Catalysed by pyruvate dehydrogenase E1 component subunit alpha: MBIO_0611; pyruvate dehydrogenase E1 component subunit beta: MBIO_0612; dihydrolipoyl dehydrogenase: MBIO_0614; pyruvate dehydrogenase E2 component (dihydrolipoyllysine-residue acetyltransferase): MBIO_0613.
4) Enzyme N6-(dihydrolipoyl)lysine <=> Enzyme N6-(lipoyl)lysine. Enzyme N6-(dihydrolipoyl)lysine + NAD+ <=> Enzyme N6-(lipoyl)lysine + NADH + H+ (R07618, EC 1.8.1.4). Catalysed by dihydrolipoyl dehydrogenase: MBIO_0614.

Further reactions:
  beta-D-Glucose => beta-D-Glucose 6-phosphate. ATP + beta-D-Glucose <=> ADP + beta-D-Glucose 6-phosphate (R01600, EC 2.7.1.2). Catalysed by glucokinase: MBIO_0731.
  alpha-D-Glucose 6-phosphate <=> beta-D-Glucose 6-phosphate (R02739, EC 5.3.1.9). Catalysed by glucose-6-phosphate isomerase: MBIO_0592.
  alpha-D-Glucose 6-phosphate <=> beta-D-Fructose 6-phosphate (R02740, EC 5.3.1.9). Catalysed by glucose-6-phosphate isomerase: MBIO_0592.
  Acetaldehyde <=> Acetate. Acetaldehyde + NAD+ + H2O <=> Acetate + NADH + H+ (R00710, EC 1.2.1.3). Catalysed by aldehyde dehydrogenase (NAD+): MBIO_0733.
  Ethanol <=> Acetaldehyde. Ethanol + NAD+ <=> Acetaldehyde + NADH + H+ (R00754, EC 1.1.1.1). Catalysed by alcohol dehydrogenase, propanol-preferring: MBIO_0880.
  D-Glucose 1-phosphate <=> alpha-D-Glucose 6-phosphate (R00959, EC 5.4.2.2). Catalysed by phosphoglucomutase: MBIO_0875.
  D-Glucose => alpha-D-Glucose 6-phosphate. Protein N(pi)-phospho-L-histidine + D-Glucose <=> Protein histidine + alpha-D-Glucose 6-phosphate (R02738, EC 2.7.1.199). Catalysed by glucose PTS system EIICB or EIICBA component: MBIO_0459; glucose PTS system EIICBA or EIICB component: MBIO_0646.

Name of this pathway: Glycolysis / Gluconeogenesis - Mycoplasmopsis fermentans PG18
KEGG pathway mfp00010
Class: Metabolism > Carbohydrate metabolism

Glycolysis is the process of converting glucose into pyruvate and generating small amounts of ATP (energy) and NADH (reducing power). It is a central pathway that produces important precursor metabolites: six-carbon compounds of glucose-6P and fructose-6P and three-carbon compounds of glycerone-P, glyceraldehyde-3P, glycerate-3P, phosphoenolpyruvate, and pyruvate. Acetyl-CoA, another important precursor metabolite, is produced by oxidative decarboxylation of pyruvate. When the enzyme genes of this pathway are examined in completely sequenced genomes, the reaction steps of three-carbon compounds from glycerone-P to pyruvate form a conserved core module, which is found in almost all organisms and which sometimes contains operon structures in bacterial genomes. Gluconeogenesis is a synthesis pathway of glucose from noncarbohydrate precursors. It is essentially a reversal of glycolysis with minor variations of alternative paths.

Modules complete in this genome:
  Glycolysis, core module involving three-carbon compounds (M00002)
  Glycolysis (Embden-Meyerhof pathway), glucose => pyruvate (M00001)
  Pyruvate oxidation, pyruvate => acetyl-CoA (M00307)
